Tryptophan metabolism in Staphylococcus aureus O46
Subsystem of AGORA2 Staphylococcus aureus O46, a genome-scale metabolic model of Staphylococcus aureus O46, version 2.01. It holds 9 reactions and 14 genes.

reaction | equation | compartment | EC | gene rule | PMID
ACACT1r: Acetyl Coenzyme A C-Acetyltransferase | 2 Acetyl-CoA <=> Acetoacetyl-CoA + CoA | cytosol | 2.3.1.9 | (SAO46_RS00925 or SAO46_RS03170 or SAO46_RS01930) or (SAO46_RS03170 or SAO46_RS01930) | -
ANS: anthranilate synthase | chorismate + L-glutamine => anthranilate + L-glutamate + H+ + Pyruvate | cytosol | 4.1.3.27 | 948563.3.123_1.peg or 948563.3.124_2.peg | -
ANPRT: anthranilate phosphoribosyltransferase | anthranilate + 5-Phospho-alpha-D-ribose 1-diphosphate => Diphosphate + N-(5-Phospho-D-ribosyl)anthranilate | cytosol | 2.4.2.18 | 948563.3.125_5.peg | -
PRAI: phosphoribosylanthranilate isomerase | N-(5-Phospho-D-ribosyl)anthranilate <=> 1-(2-Carboxyphenylamino)-1-deoxy-D-ribulose 5-phosphate | cytosol | 5.3.1.24 | 948563.3.127_6.peg | -
IGPS: indole-3-glycerol-phosphate synthase | 1-(2-Carboxyphenylamino)-1-deoxy-D-ribulose 5-phosphate + H+ => C-(3-Indolyl)-glycerol 3-phosphate + CO2 + H2O | cytosol | 4.1.1.48 | 948563.3.126_9.peg | -
TRPS1: tryptophan synthase (indoleglycerol phosphate) | C-(3-Indolyl)-glycerol 3-phosphate + L-serine => Glyceraldehyde 3-phosphate + H2O + L-tryptophan | cytosol | 4.2.1.20 | 948563.3.128_11.peg or 948563.3.129_10.peg | -
TRPS3r: (1S,2R)-1-C-(indol-3-yl)glycerol 3-phosphate | C-(3-Indolyl)-glycerol 3-phosphate <=> Glyceraldehyde 3-phosphate + Indole | cytosol | 4.2.1.20 | SAO46_RS07065 and SAO46_RS07060 | -
TRPS2: tryptophan synthase (indole) | Indole + L-serine => H2O + L-tryptophan | cytosol | 4.2.1.122, 4.2.1.20 | SAO46_RS07065 and SAO46_RS07060 | -
ANS2: anthranilate synthase 2 | chorismate + Ammonium => anthranilate + H2O + H+ + Pyruvate | cytosol | 4.1.3.27 | SAO46_RS07040 and SAO46_RS07035 | -

Genes: SAO46_RS00925, SAO46_RS03170, SAO46_RS01930, 948563.3.125_5.peg, 948563.3.123_1.peg, 948563.3.124_2.peg, SAO46_RS07040, SAO46_RS07035, 948563.3.126_9.peg, 948563.3.127_6.peg, 948563.3.128_11.peg, 948563.3.129_10.peg, SAO46_RS07065, SAO46_RS07060